One subsystem of MEintmetabat1719Balanced (celawson87/reverseEcology), a genome-scale metabolic model of an organism or community that the file does not name: 5 reactions and 4 genes.

reaction | equation | compartment | EC | gene rule | PMID
UDP-N-acetylmuramate:L-alanine ligase (ADP-forming) | L-Alanine + ATP + UDP-MurNAc => H+ + Phosphate + ADP + UDP-N-acetylmuramoyl-L-alanine | cytoplasm | 6.3.2.8 | kb|g.236100.CDS.571 | -
UDP-N-acetylmuramoyl-L-alanine:D-glutamate ligase(ADP-forming) | ATP + UDP-N-acetylmuramoyl-L-alanine + D-Glutamate => H+ + Phosphate + ADP + UDP-N-acetylmuramoyl-L-alanyl-D-glutamate | cytoplasm | 6.3.2.9 | kb|g.236100.CDS.574 | -
UDPMurAc(oyl-L-Ala-D-gamma-Glu-L-Lys-D-Ala-D-Ala):undecaprenyl- | UDP-N-acetylmuramoyl-L-alanyl-D-glutamyl-6-carboxy-L-lysyl-D-alanyl- D-alanine + Undecaprenylphosphate <=> UMP + Undecaprenyl-diphospho-N-acetylmuramoyl-L-alanyl-D-glutamyl-meso-2-6-diaminopimeloyl-D-alanyl-D-alanine | cytoplasm | 2.7.8.13 | kb|g.236100.CDS.575 | -
UDPMurAc(oyl-L-Ala-D-gamma-Glu-L-Lys-D-Ala-D-Ala):undecaprenyl- | Undecaprenylphosphate + UDPMurAc(oyl-L-Ala-D-gamma-Glu-L-Lys-D-Ala-D-Ala) <=> UMP + MurAc(oyl-L-Ala-D-gamma-Glu-L-Lys-D-Ala-D-Ala)-diphospho- undecaprenol | cytoplasm | 2.7.8.13 | kb|g.236100.CDS.575 | -
D-AlanineD-Alanine ligase (ADP-forming) | ATP + 2 D-Alanine => H+ + Phosphate + ADP + Ala-Ala | cytoplasm | 6.3.2.4 | kb|g.236100.CDS.827 | -

Subsystem: Peptidoglycan Biosynthesis|Peptidoglycan Biosynthesis 2